Path2Models BMID000000140387: Butirosin and neomycin biosynthesis
Organism: Sideroxydans lithotrophicus (strain ES-1)
2 reactions and 3 genes.
The model assigns no subsystems; reactions are grouped by the KEGG pathway of their KEGG reaction, so a group may be only a fragment of its pathway. Arrows are two-way because the pipeline did not curate directions.

1. ATP:D-glucose 6-phosphotransferase (MNXR2720_i), EC 2.7.1.1, 2.7.1.2
   H(+) + beta-D-glucose 6-phosphate(2-) + ADP <-> ATP + D-glucopyranose  (intracellular)
   Genes: Slit_0981

2. FMNH2:NAD+ oxidoreductase (MNXR55427_i), EC 1.5.1.-, 1.5.1.29, 1.5.1.39, 1.5.1.41, 1.5.1.42
   2 H(+) + NADH(2-) + flavin mononucleotide <-> FMNH2 + NAD(+)  (intracellular)
   Genes: MetaCyc_GH9F_674_MONOMER or MetaCyc_GH9F_1367_MONOMER

Genes: Slit_0981, MetaCyc_GH9F_674_MONOMER, MetaCyc_GH9F_1367_MONOMER